One subsystem of AGORA2 Lachnospira nov ERR1022391, a genome-scale metabolic model of Lachnospira nov ERR1022391, version 2.01: 13 reactions and 20 genes.
Reactions are grouped by the subsystem they have in other AGORA2 strains.

1. Carbamoyl-Phosphate Synthase (Glutamine-Hydrolysing), EC 6.3.5.5
   2 ATP + L-glutamine + H2O + Bicarbonate => 2 ADP + Carbamoyl phosphate + L-glutamate + 2 H+ + phosphate  (cytoplasm)
   Genes: ERR1022391.contigs.RAST.CDS.1238 and ERR1022391.contigs.RAST.CDS.1239

2. aspartate carbamoyltransferase, EC 2.1.3.2
   L-aspartate + Carbamoyl phosphate => N-Carbamoyl-L-aspartate + H+ + phosphate  (cytoplasm)
   Genes: ERR1022391.contigs.RAST.CDS.459 or ERR1022391.contigs.RAST.CDS.2989 or ERR1022391.contigs.RAST.CDS.2988

3. Dihydroorotase, EC 3.5.2.3
   (S)-dihydroorotate + H2O <=> N-Carbamoyl-L-aspartate + H+  (cytoplasm)
   Genes: ERR1022391.contigs.RAST.CDS.1126 or ERR1022391.contigs.RAST.CDS.3135

4. CTP Synthase (Glutamine), EC 6.3.4.2
   ATP + L-glutamine + H2O + UTP => ADP + CTP + L-glutamate + 2 H+ + phosphate  (cytoplasm)
   Genes: ERR1022391.contigs.RAST.CDS.1691

5. dihydoorotic acid dehydrogenase (quinone8), EC 1.3.5.2
   (S)-dihydroorotate + Ubiquinone-8 => Orotate + Ubiquinol-8  (cytoplasm)
   Genes: ERR1022391.contigs.RAST.CDS.3132 and ERR1022391.contigs.RAST.CDS.3133

6. Orotidine-5-phosphate pyrophosphate phosphoribosyltransferase, EC 2.4.2.10
   Orotate + 5-Phospho-alpha-D-ribose 1-diphosphate => Orotidine 5-phosphate + Diphosphate  (cytoplasm)
   Genes: ERR1022391.contigs.RAST.CDS.3125

7. Orotidine-5-Phosphate Decarboxylase, EC 4.1.1.23
   H+ + Orotidine 5-phosphate => CO2 + UMP  (cytoplasm)
   Genes: ERR1022391.contigs.RAST.CDS.3134

8. dihydroorotic acid (menaquinone-8), EC 1.3.5.2
   (S)-dihydroorotate + Menaquinone 8 => Menaquinol 8 + Orotate  (cytoplasm)
   Genes: ERR1022391.contigs.RAST.CDS.3133 and ERR1022391.contigs.RAST.CDS.3132

9. thymidine kinase GTPThymidine, EC 2.7.1.21
   GTP + Thymidine => dTMP + GDP + H+  (cytoplasm)

10. Uridine Kinase (ATP:Uridine), EC 2.7.1.213, 2.7.1.48
   ATP + Uridine => ADP + H+ + UMP  (cytoplasm)
   Genes: ERR1022391.contigs.RAST.CDS.1548

11. uridine kinase (GTP:Uridine), EC 2.7.1.48
   GTP + Uridine => GDP + H+ + UMP  (cytoplasm)
   Genes: ERR1022391.contigs.RAST.CDS.1548

12. uridine kinase (ITP:Uridine), EC 2.7.1.48
   ITP(3-) + Uridine => H+ + IDP(3-) + UMP  (cytoplasm)
   Genes: ERR1022391.contigs.RAST.CDS.1548

13. yUMP synthetase, EC 4.2.1.70
   alpha-D-Ribose 5-phosphate + uracil <=> H2O + Pseudouridine 5-phosphate  (cytoplasm)
   Genes: ((ERR1022391.contigs.RAST.CDS.2603 or ERR1022391.contigs.RAST.CDS.3141 or ERR1022391.contigs.RAST.CDS.1707) and ERR1022391.contigs.RAST.CDS.1981) or (ERR1022391.contigs.RAST.CDS.2248 and ERR1022391.contigs.RAST.CDS.2118 and ERR1022391.contigs.RAST.CDS.2115 and unknown genes

Genes: ERR1022391.contigs.RAST.CDS.459, ERR1022391.contigs.RAST.CDS.2989, ERR1022391.contigs.RAST.CDS.2988, ERR1022391.contigs.RAST.CDS.1238, ERR1022391.contigs.RAST.CDS.1239, ERR1022391.contigs.RAST.CDS.1691, ERR1022391.contigs.RAST.CDS.3132, ERR1022391.contigs.RAST.CDS.3133, ERR1022391.contigs.RAST.CDS.1126, ERR1022391.contigs.RAST.CDS.3135, ERR1022391.contigs.RAST.CDS.3134, ERR1022391.contigs.RAST.CDS.3125, ERR1022391.contigs.RAST.CDS.1548, ERR1022391.contigs.RAST.CDS.2603, ERR1022391.contigs.RAST.CDS.3141, ERR1022391.contigs.RAST.CDS.1707, ERR1022391.contigs.RAST.CDS.1981, ERR1022391.contigs.RAST.CDS.2248, ERR1022391.contigs.RAST.CDS.2118, ERR1022391.contigs.RAST.CDS.2115

Subsystem: Pyrimidine synthesis